# Cysteine Biosynthesis (SMP0390499)

Organism: Bacteroides clarus YIT 12056
Category: Metabolite Pathway / Metabolic
Propagated by homology from SMP0000821

## Summary
The pathway of cysteine biosynthesis is a two-step conversion starting from L-serine and yielding L-cysteine. L-serine biosynthesis is shown for context. L-cysteine can also be synthesized from sulfate derivatives. The process through L-serine involves a serine acetyltransferase that produces a O-acetylserine which reacts together with hydrogen sulfide through a cysteine synthase complex in order to produce L-cysteine and acetic acid. Hydrogen sulfide is produced from a sulfate. Sulfate reacts with sulfate adenylyltransferase to produce adenosine phosphosulfate. This compound in turn is phosphorylated through a adenylyl-sulfate kinase into a phosphoadenosine phosphosulfate which in turn reacts with a phosphoadenosine phosphosulfate reductase to produce a sulfite. The sulfite reacts with a sulfite reductase to produce the hydrogen sulfide. This pathway shows the second step of cysteine biosynthesis (at genetic level). Both cysteine synthase isozymes undergo the positive control by the cysteine-responsive transcription factor CysB. Only cysteine synthase A (CysK) forms a complex with serine acetyltransferase and it is the only cysteine synthase that is required for cell viability with cysteine-free medium. Cysteine synthases may also work as the sulfur scavenging systemfor sulfur starvation by taking sulfur off of L-cysteine.